Pathway: Metabolic pathways - Bifidobacterium bifidum BGN4 (part 1 of 4)
KEGG pathway bbf01100
Organism: Bifidobacterium bifidum BGN4 (Prokaryotes > Bacteria > Actinomycetota > Bifidobacterium)
Genes are placed on KEGG's reference pathway by orthology. The organism may not use every step.
Class: Pathway map

Fatty acid biosynthesis, elongation (module M00083, complete in this genome)
1) Acetyl-[acyl-carrier protein] + Malonyl-[acyl-carrier protein] <=> Acetoacetyl-[acp]. Acetyl-[acyl-carrier protein] + Malonyl-[acyl-carrier protein] <=> Acetoacetyl-[acp] + CO2 + Acyl-carrier protein (R04355, EC 2.3.1.-). Catalysed by fatty acid synthase, bacteria type: fas (BBB_1614).
2) Acetoacetyl-[acp] <=> (3R)-3-Hydroxybutanoyl-[acyl-carrier protein]. (3R)-3-Hydroxybutanoyl-[acyl-carrier protein] + NADP+ <=> Acetoacetyl-[acp] + NADPH + H+ (R04533, EC 1.1.1.100, 2.3.1.-). Catalysed by 3-oxoacyl-[acyl-carrier protein] reductase: BBB_0213; fatty acid synthase, bacteria type: fas.
3) (3R)-3-Hydroxybutanoyl-[acyl-carrier protein] <=> But-2-enoyl-[acyl-carrier protein]. (3R)-3-Hydroxybutanoyl-[acyl-carrier protein] <=> But-2-enoyl-[acyl-carrier protein] + H2O (R04428, EC 2.3.1.-). Catalysed by fatty acid synthase, bacteria type: fas.
4) But-2-enoyl-[acyl-carrier protein] <=> Butyryl-[acp]. Butyryl-[acp] + NAD+ <=> But-2-enoyl-[acyl-carrier protein] + NADH + H+ (R04429, EC 2.3.1.-). Catalysed by fatty acid synthase, bacteria type: fas.
5) Butyryl-[acp] + Malonyl-[acyl-carrier protein] <=> 3-Oxohexanoyl-[acp]. Butyryl-[acp] + Malonyl-[acyl-carrier protein] <=> 3-Oxohexanoyl-[acp] + CO2 + Acyl-carrier protein (R04952, EC 2.3.1.-). Catalysed by fatty acid synthase, bacteria type: fas.
6) 3-Oxohexanoyl-[acp] <=> (3R)-3-Hydroxyhexanoyl-[acyl-carrier protein]. (3R)-3-Hydroxyhexanoyl-[acyl-carrier protein] + NADP+ <=> 3-Oxohexanoyl-[acp] + NADPH + H+ (R04953, EC 1.1.1.100, 2.3.1.-). Catalysed by 3-oxoacyl-[acyl-carrier protein] reductase: BBB_0213; fatty acid synthase, bacteria type: fas.
7) (3R)-3-Hydroxyhexanoyl-[acyl-carrier protein] <=> trans-Hex-2-enoyl-[acp]. (3R)-3-Hydroxyhexanoyl-[acyl-carrier protein] <=> trans-Hex-2-enoyl-[acp] + H2O (R04954, EC 2.3.1.-). Catalysed by fatty acid synthase, bacteria type: fas.
8) trans-Hex-2-enoyl-[acp] <=> Hexanoyl-[acp]. Hexanoyl-[acp] + NAD+ <=> trans-Hex-2-enoyl-[acp] + NADH + H+ (R04955, EC 2.3.1.-). Catalysed by fatty acid synthase, bacteria type: fas.
9) Hexanoyl-[acp] + Malonyl-[acyl-carrier protein] <=> 3-Oxooctanoyl-[acp]. Hexanoyl-[acp] + Malonyl-[acyl-carrier protein] <=> 3-Oxooctanoyl-[acp] + CO2 + Acyl-carrier protein (R04957, EC 2.3.1.-). Catalysed by fatty acid synthase, bacteria type: fas.
10) 3-Oxooctanoyl-[acp] <=> (3R)-3-Hydroxyoctanoyl-[acyl-carrier protein]. (3R)-3-Hydroxyoctanoyl-[acyl-carrier protein] + NADP+ <=> 3-Oxooctanoyl-[acp] + NADPH + H+ (R04536, EC 1.1.1.100, 2.3.1.-). Catalysed by 3-oxoacyl-[acyl-carrier protein] reductase: BBB_0213; fatty acid synthase, bacteria type: fas.
11) (3R)-3-Hydroxyoctanoyl-[acyl-carrier protein] <=> trans-Oct-2-enoyl-[acp]. (3R)-3-Hydroxyoctanoyl-[acyl-carrier protein] <=> trans-Oct-2-enoyl-[acp] + H2O (R04537, EC 2.3.1.-). Catalysed by fatty acid synthase, bacteria type: fas.
12) trans-Oct-2-enoyl-[acp] <=> Octanoyl-[acp]. Octanoyl-[acp] + NAD+ <=> trans-Oct-2-enoyl-[acp] + NADH + H+ (R04958, EC 2.3.1.-). Catalysed by fatty acid synthase, bacteria type: fas.
13) Octanoyl-[acp] + Malonyl-[acyl-carrier protein] <=> 3-Oxodecanoyl-[acp]. Octanoyl-[acp] + Malonyl-[acyl-carrier protein] <=> 3-Oxodecanoyl-[acp] + CO2 + Acyl-carrier protein (R04960, EC 2.3.1.-). Catalysed by fatty acid synthase, bacteria type: fas.
14) 3-Oxodecanoyl-[acp] <=> (3R)-3-Hydroxydecanoyl-[acyl-carrier protein]. (3R)-3-Hydroxydecanoyl-[acyl-carrier protein] + NADP+ <=> 3-Oxodecanoyl-[acp] + NADPH (R04534, EC 1.1.1.100, 2.3.1.-). Catalysed by 3-oxoacyl-[acyl-carrier protein] reductase: BBB_0213; fatty acid synthase, bacteria type: fas.
15) (3R)-3-Hydroxydecanoyl-[acyl-carrier protein] <=> trans-Dec-2-enoyl-[acp]. (3R)-3-Hydroxydecanoyl-[acyl-carrier protein] <=> trans-Dec-2-enoyl-[acp] + H2O (R04535, EC 2.3.1.-). Catalysed by fatty acid synthase, bacteria type: fas.
16) trans-Dec-2-enoyl-[acp] <=> Decanoyl-[acp]. Decanoyl-[acp] + NAD+ <=> trans-Dec-2-enoyl-[acp] + NADH + H+ (R04961, EC 2.3.1.-). Catalysed by fatty acid synthase, bacteria type: fas.
17) Decanoyl-[acp] + Malonyl-[acyl-carrier protein] <=> 3-Oxododecanoyl-[acp]. Decanoyl-[acp] + Malonyl-[acyl-carrier protein] <=> 3-Oxododecanoyl-[acp] + CO2 + Acyl-carrier protein (R04963, EC 2.3.1.-). Catalysed by fatty acid synthase, bacteria type: fas.
18) 3-Oxododecanoyl-[acp] <=> (3R)-3-Hydroxydodecanoyl-[acyl-carrier protein]. (3R)-3-Hydroxydodecanoyl-[acyl-carrier protein] + NADP+ <=> 3-Oxododecanoyl-[acp] + NADPH + H+ (R04964, EC 1.1.1.100, 2.3.1.-). Catalysed by 3-oxoacyl-[acyl-carrier protein] reductase: BBB_0213; fatty acid synthase, bacteria type: fas.
19) (3R)-3-Hydroxydodecanoyl-[acyl-carrier protein] <=> trans-Dodec-2-enoyl-[acp]. (3R)-3-Hydroxydodecanoyl-[acyl-carrier protein] <=> trans-Dodec-2-enoyl-[acp] + H2O (R04965, EC 2.3.1.-). Catalysed by fatty acid synthase, bacteria type: fas.
20) trans-Dodec-2-enoyl-[acp] <=> Dodecanoyl-[acyl-carrier protein]. Dodecanoyl-[acyl-carrier protein] + NAD+ <=> trans-Dodec-2-enoyl-[acp] + NADH + H+ (R04724, EC 2.3.1.-). Catalysed by fatty acid synthase, bacteria type: fas.
21) Dodecanoyl-[acyl-carrier protein] + Malonyl-[acyl-carrier protein] <=> 3-Oxotetradecanoyl-[acp]. Dodecanoyl-[acyl-carrier protein] + Malonyl-[acyl-carrier protein] <=> 3-Oxotetradecanoyl-[acp] + CO2 + Acyl-carrier protein (R04726, EC 2.3.1.-). Catalysed by fatty acid synthase, bacteria type: fas.
22) 3-Oxotetradecanoyl-[acp] <=> (3R)-3-Hydroxytetradecanoyl-[acyl-carrier protein]. (3R)-3-Hydroxytetradecanoyl-[acyl-carrier protein] + NADP+ <=> 3-Oxotetradecanoyl-[acp] + NADPH + H+ (R04566, EC 1.1.1.100, 2.3.1.-). Catalysed by 3-oxoacyl-[acyl-carrier protein] reductase: BBB_0213; fatty acid synthase, bacteria type: fas.
23) (3R)-3-Hydroxytetradecanoyl-[acyl-carrier protein] <=> trans-Tetradec-2-enoyl-[acp]. (3R)-3-Hydroxytetradecanoyl-[acyl-carrier protein] <=> trans-Tetradec-2-enoyl-[acp] + H2O (R04568, EC 2.3.1.-). Catalysed by fatty acid synthase, bacteria type: fas.
24) trans-Tetradec-2-enoyl-[acp] <=> Tetradecanoyl-[acp]. Tetradecanoyl-[acp] + NAD+ <=> trans-Tetradec-2-enoyl-[acp] + NADH + H+ (R04966, EC 2.3.1.-). Catalysed by fatty acid synthase, bacteria type: fas.
25) Tetradecanoyl-[acp] + Malonyl-[acyl-carrier protein] <=> 3-Oxohexadecanoyl-[acp]. Tetradecanoyl-[acp] + Malonyl-[acyl-carrier protein] <=> 3-Oxohexadecanoyl-[acp] + CO2 + Acyl-carrier protein (R04968, EC 2.3.1.-). Catalysed by fatty acid synthase, bacteria type: fas.
26) 3-Oxohexadecanoyl-[acp] <=> (3R)-3-Hydroxypalmitoyl-[acyl-carrier protein]. (3R)-3-Hydroxypalmitoyl-[acyl-carrier protein] + NADP+ <=> 3-Oxohexadecanoyl-[acp] + NADPH + H+ (R04543, EC 1.1.1.100, 2.3.1.-). Catalysed by 3-oxoacyl-[acyl-carrier protein] reductase: BBB_0213; fatty acid synthase, bacteria type: fas.
27) (3R)-3-Hydroxypalmitoyl-[acyl-carrier protein] <=> trans-Hexadec-2-enoyl-[acp]. (3R)-3-Hydroxypalmitoyl-[acyl-carrier protein] <=> trans-Hexadec-2-enoyl-[acp] + H2O (R04544, EC 2.3.1.-). Catalysed by fatty acid synthase, bacteria type: fas.
28) trans-Hexadec-2-enoyl-[acp] <=> Hexadecanoyl-[acp]. Hexadecanoyl-[acp] + NAD+ <=> trans-Hexadec-2-enoyl-[acp] + NADH + H+ (R04969, EC 2.3.1.-). Catalysed by fatty acid synthase, bacteria type: fas.

Pentose phosphate pathway (Pentose phosphate cycle) (module M00004, complete in this genome)
1) beta-D-Glucose 6-phosphate <=> D-Glucono-1,5-lactone 6-phosphate. beta-D-Glucose 6-phosphate + NADP+ <=> D-Glucono-1,5-lactone 6-phosphate + NADPH + H+ (R02736, EC 1.1.1.363, 1.1.1.49). Catalysed by glucose-6-phosphate 1-dehydrogenase: zwf (BBB_1484). Alternatively: beta-D-Glucose 6-phosphate + NAD+ <=> D-Glucono-1,5-lactone 6-phosphate + NADH + H+ (R10907, EC 1.1.1.363). Catalysed by glucose-6-phosphate 1-dehydrogenase: zwf.
2) D-Glucono-1,5-lactone 6-phosphate <=> 6-Phospho-D-gluconate. D-Glucono-1,5-lactone 6-phosphate + H2O <=> 6-Phospho-D-gluconate (R02035, EC 3.1.1.31). Catalysed by 6-phosphogluconolactonase: pgl (BBB_1482).
3) 6-Phospho-D-gluconate <=> D-Ribulose 5-phosphate. 6-Phospho-D-gluconate + NADP+ <=> D-Ribulose 5-phosphate + CO2 + NADPH + H+ (R01528, EC 1.1.1.44). Catalysed by 6-phosphogluconate dehydrogenase: gnd (BBB_1481). Alternatively: 6-Phospho-D-gluconate + NAD+ <=> D-Ribulose 5-phosphate + CO2 + NADH + H+ (R10221, EC 1.1.1.343). Catalysed by 6-phosphogluconate dehydrogenase: gnd.
4) D-Ribulose 5-phosphate <=> D-Xylulose 5-phosphate (R01529, EC 5.1.3.1). Catalysed by ribulose-phosphate 3-epimerase: rpe (BBB_0924).
5) From the product of step 3: D-Ribulose 5-phosphate <=> D-Ribose 5-phosphate. D-Ribose 5-phosphate <=> D-Ribulose 5-phosphate (R01056, EC 5.3.1.6). Catalysed by ribose 5-phosphate isomerase A: rpiA (BBB_1498).
6) D-Ribose 5-phosphate + D-Xylulose 5-phosphate <=> Sedoheptulose 7-phosphate + D-Glyceraldehyde 3-phosphate. Sedoheptulose 7-phosphate + D-Glyceraldehyde 3-phosphate <=> D-Ribose 5-phosphate + D-Xylulose 5-phosphate (R01641, EC 2.2.1.1). Catalysed by transketolase: tkt (BBB_0952).
7) Sedoheptulose 7-phosphate + D-Glyceraldehyde 3-phosphate <=> D-Erythrose 4-phosphate + D-Fructose 6-phosphate (R08575, EC 2.2.1.2). Catalysed by transaldolase: tal (BBB_0953).
8) D-Erythrose 4-phosphate + D-Xylulose 5-phosphate <=> D-Fructose 6-phosphate + D-Glyceraldehyde 3-phosphate. D-Fructose 6-phosphate + D-Glyceraldehyde 3-phosphate <=> D-Erythrose 4-phosphate + D-Xylulose 5-phosphate (R01067, EC 2.2.1.1). Catalysed by transketolase: tkt.
9) D-Fructose 6-phosphate <=> alpha-D-Glucose 6-phosphate. alpha-D-Glucose 6-phosphate <=> D-Fructose 6-phosphate (R13199, EC 5.3.1.9). Catalysed by glucose-6-phosphate isomerase: pgi (BBB_0333).
10) alpha-D-Glucose 6-phosphate <=> beta-D-Glucose 6-phosphate (R02739, EC 5.1.3.15, 5.3.1.9). Catalysed by glucose-6-phosphate 1-epimerase: BBB_1386; glucose-6-phosphate isomerase: pgi.

Valine/isoleucine biosynthesis, pyruvate => valine / 2-oxobutanoate => isoleucine (module M00019, complete in this genome)
1) Pyruvate <=> (S)-2-Acetolactate. (S)-2-Acetolactate + CO2 <=> 2 Pyruvate (R00226, EC 2.2.1.6). Catalysed by acetolactate synthase I/II/III large subunit: ilvB (BBB_0326); acetolactate synthase I/III small subunit: ilvN (BBB_0327).
2) (S)-2-Acetolactate <=> 3-Hydroxy-3-methyl-2-oxobutanoic acid (R05071, EC 1.1.1.86). Catalysed by ketol-acid reductoisomerase: ilvC (BBB_0141), ilvC (BBB_0143).
3) 3-Hydroxy-3-methyl-2-oxobutanoic acid => (R)-2,3-Dihydroxy-3-methylbutanoate. (R)-2,3-Dihydroxy-3-methylbutanoate + NADP+ <=> 3-Hydroxy-3-methyl-2-oxobutanoic acid + NADPH + H+ (R04440, EC 1.1.1.86). Catalysed by ketol-acid reductoisomerase: ilvC.
  Alternative to steps 2-3: (S)-2-Acetolactate => (R)-2,3-Dihydroxy-3-methylbutanoate. (R)-2,3-Dihydroxy-3-methylbutanoate + NADP+ <=> (S)-2-Acetolactate + NADPH + H+ (R04439, EC 1.1.1.86). Catalysed by ketol-acid reductoisomerase: ilvC.
4) (R)-2,3-Dihydroxy-3-methylbutanoate <=> 3-Methyl-2-oxobutanoic acid. (R)-2,3-Dihydroxy-3-methylbutanoate <=> 3-Methyl-2-oxobutanoic acid + H2O (R04441, EC 4.2.1.9). Catalysed by dihydroxy-acid dehydratase: ilvD (BBB_0606).
5) 3-Methyl-2-oxobutanoic acid <=> L-Valine. L-Valine + 2-Oxoglutarate <=> 3-Methyl-2-oxobutanoic acid + L-Glutamate (R01214, EC 2.6.1.42). Catalysed by branched-chain amino acid aminotransferase: ilvE (BBB_0836).
6) New starting compound: 2-Oxobutanoate <=> (S)-2-Aceto-2-hydroxybutanoate. Pyruvate + 2-Oxobutanoate <=> (S)-2-Aceto-2-hydroxybutanoate + CO2 (R08648, EC 2.2.1.6). Catalysed by acetolactate synthase I/II/III large subunit: ilvB; acetolactate synthase I/III small subunit: ilvN.
7) (S)-2-Aceto-2-hydroxybutanoate <=> (R)-3-Hydroxy-3-methyl-2-oxopentanoate (R05069, EC 1.1.1.86). Catalysed by ketol-acid reductoisomerase: ilvC.
8) (R)-3-Hydroxy-3-methyl-2-oxopentanoate => (R)-2,3-Dihydroxy-3-methylpentanoate. (R)-2,3-Dihydroxy-3-methylpentanoate + NADP+ <=> (R)-3-Hydroxy-3-methyl-2-oxopentanoate + NADPH + H+ (R05068, EC 1.1.1.86). Catalysed by ketol-acid reductoisomerase: ilvC.
9) (R)-2,3-Dihydroxy-3-methylpentanoate <=> (S)-3-Methyl-2-oxopentanoic acid. (R)-2,3-Dihydroxy-3-methylpentanoate <=> (S)-3-Methyl-2-oxopentanoic acid + H2O (R05070, EC 4.2.1.9). Catalysed by dihydroxy-acid dehydratase: ilvD.
10) (S)-3-Methyl-2-oxopentanoic acid <=> L-Isoleucine. L-Isoleucine + 2-Oxoglutarate <=> (S)-3-Methyl-2-oxopentanoic acid + L-Glutamate (R02199, EC 2.6.1.42). Catalysed by branched-chain amino acid aminotransferase: ilvE.

De novo purine biosynthesis, PRPP + glutamine => IMP (module M00048, complete in this genome)
1) 5-Phospho-alpha-D-ribose 1-diphosphate + L-Glutamine <=> 5-Phosphoribosylamine. 5-Phosphoribosylamine + Diphosphate + L-Glutamate <=> L-Glutamine + 5-Phospho-alpha-D-ribose 1-diphosphate + H2O (R01072, EC 2.4.2.14). Catalysed by amidophosphoribosyltransferase: purF (BBB_1292).
2) 5-Phosphoribosylamine <=> 5'-Phosphoribosylglycinamide. ATP + 5-Phosphoribosylamine + Glycine <=> ADP + Orthophosphate + 5'-Phosphoribosylglycinamide (R04144, EC 6.3.4.13). Catalysed by phosphoribosylamine---glycine ligase: purD (BBB_1294).
3) 5'-Phosphoribosylglycinamide <=> 5'-Phosphoribosyl-N-formylglycinamide. Formate + ATP + 5'-Phosphoribosylglycinamide <=> ADP + Orthophosphate + 5'-Phosphoribosyl-N-formylglycinamide (R06974, EC 6.3.1.21). Catalysed by phosphoribosylglycinamide formyltransferase 2: purT (BBB_1281).
4) 5'-Phosphoribosyl-N-formylglycinamide <=> 2-(Formamido)-N1-(5'-phosphoribosyl)acetamidine. ATP + 5'-Phosphoribosyl-N-formylglycinamide + L-Glutamine + H2O <=> ADP + Orthophosphate + 2-(Formamido)-N1-(5'-phosphoribosyl)acetamidine + L-Glutamate (R04463, EC 6.3.5.3). Catalysed by phosphoribosylformylglycinamidine synthase: BBB_1283.
5) 2-(Formamido)-N1-(5'-phosphoribosyl)acetamidine <=> Aminoimidazole ribotide. ATP + 2-(Formamido)-N1-(5'-phosphoribosyl)acetamidine <=> ADP + Orthophosphate + Aminoimidazole ribotide (R04208, EC 6.3.3.1). Catalysed by phosphoribosylformylglycinamidine cyclo-ligase: purM (BBB_1293).
6) Aminoimidazole ribotide <=> 5-Carboxyamino-1-(5-phospho-D-ribosyl)imidazole. ATP + Aminoimidazole ribotide + HCO3- <=> ADP + Orthophosphate + 5-Carboxyamino-1-(5-phospho-D-ribosyl)imidazole (R07404, EC 6.3.4.18). Catalysed by 5-(carboxyamino)imidazole ribonucleotide synthase: purK (BBB_1309).
7) 5-Carboxyamino-1-(5-phospho-D-ribosyl)imidazole <=> 1-(5-Phospho-D-ribosyl)-5-amino-4-imidazolecarboxylate (R07405, EC 5.4.99.18). Catalysed by 5-(carboxyamino)imidazole ribonucleotide mutase: purE (BBB_1310).
8) 1-(5-Phospho-D-ribosyl)-5-amino-4-imidazolecarboxylate <=> 1-(5'-Phosphoribosyl)-5-amino-4-(N-succinocarboxamide)-imidazole. ATP + 1-(5-Phospho-D-ribosyl)-5-amino-4-imidazolecarboxylate + L-Aspartate <=> ADP + Orthophosphate + 1-(5'-Phosphoribosyl)-5-amino-4-(N-succinocarboxamide)-imidazole (R04591, EC 6.3.2.6). Catalysed by phosphoribosylaminoimidazole-succinocarboxamide synthase: purC (BBB_1282).
9) 1-(5'-Phosphoribosyl)-5-amino-4-(N-succinocarboxamide)-imidazole <=> 1-(5'-Phosphoribosyl)-5-amino-4-imidazolecarboxamide. 1-(5'-Phosphoribosyl)-5-amino-4-(N-succinocarboxamide)-imidazole <=> Fumarate + 1-(5'-Phosphoribosyl)-5-amino-4-imidazolecarboxamide (R04559, EC 4.3.2.2). Catalysed by adenylosuccinate lyase: purB (BBB_0621).
10) 1-(5'-Phosphoribosyl)-5-amino-4-imidazolecarboxamide <=> 1-(5'-Phosphoribosyl)-5-formamido-4-imidazolecarboxamide. 10-Formyltetrahydrofolate + 1-(5'-Phosphoribosyl)-5-amino-4-imidazolecarboxamide <=> Tetrahydrofolate + 1-(5'-Phosphoribosyl)-5-formamido-4-imidazolecarboxamide (R04560, EC 2.1.2.3). Catalysed by phosphoribosylaminoimidazolecarboxamide formyltransferase / IMP cyclohydrolase: purH (BBB_0932).
11) 1-(5'-Phosphoribosyl)-5-formamido-4-imidazolecarboxamide <=> IMP. IMP + H2O <=> 1-(5'-Phosphoribosyl)-5-formamido-4-imidazolecarboxamide (R01127, EC 3.5.4.10). Catalysed by phosphoribosylaminoimidazolecarboxamide formyltransferase / IMP cyclohydrolase: purH.

Lysine biosynthesis, succinyl-DAP pathway, aspartate => lysine (module M00016, complete in this genome)
1) L-Aspartate <=> 4-Phospho-L-aspartate. ATP + L-Aspartate <=> ADP + 4-Phospho-L-aspartate (R00480, EC 2.7.2.4). Catalysed by aspartate kinase: ask (BBB_1750).
2) 4-Phospho-L-aspartate <=> L-Aspartate 4-semialdehyde. L-Aspartate 4-semialdehyde + Orthophosphate + NADP+ <=> 4-Phospho-L-aspartate + NADPH + H+ (R02291, EC 1.2.1.11). Catalysed by aspartate-semialdehyde dehydrogenase: asd (BBB_1747).
3) L-Aspartate 4-semialdehyde <=> (2S,4S)-4-Hydroxy-2,3,4,5-tetrahydrodipicolinate. L-Aspartate 4-semialdehyde + Pyruvate <=> (2S,4S)-4-Hydroxy-2,3,4,5-tetrahydrodipicolinate + H2O (R10147, EC 4.3.3.7). Catalysed by 4-hydroxy-tetrahydrodipicolinate synthase: dapA (BBB_0413).
4) (2S,4S)-4-Hydroxy-2,3,4,5-tetrahydrodipicolinate <=> 2,3,4,5-Tetrahydrodipicolinate. 2,3,4,5-Tetrahydrodipicolinate + NAD+ + H2O <=> (2S,4S)-4-Hydroxy-2,3,4,5-tetrahydrodipicolinate + NADH + H+ (R04198, EC 1.17.1.8). Catalysed by 4-hydroxy-tetrahydrodipicolinate reductase: dapB (BBB_0412). Alternatively: 2,3,4,5-Tetrahydrodipicolinate + NADP+ + H2O <=> (2S,4S)-4-Hydroxy-2,3,4,5-tetrahydrodipicolinate + NADPH + H+ (R04199, EC 1.17.1.8). Catalysed by 4-hydroxy-tetrahydrodipicolinate reductase: dapB.
5) 2,3,4,5-Tetrahydrodipicolinate <=> N-Succinyl-2-L-amino-6-oxoheptanedioate. Succinyl-CoA + 2,3,4,5-Tetrahydrodipicolinate + H2O <=> CoA + N-Succinyl-2-L-amino-6-oxoheptanedioate (R04365, EC 2.3.1.117). Catalysed by 2,3,4,5-tetrahydropyridine-2,6-dicarboxylate N-succinyltransferase: dapD (BBB_0470).
6) N-Succinyl-2-L-amino-6-oxoheptanedioate <=> N-Succinyl-LL-2,6-diaminoheptanedioate. N-Succinyl-LL-2,6-diaminoheptanedioate + 2-Oxoglutarate <=> N-Succinyl-2-L-amino-6-oxoheptanedioate + L-Glutamate (R04475, EC 2.6.1.17). Catalysed by acetylornithine/N-succinyldiaminopimelate aminotransferase: argD (BBB_1086).
7) N-Succinyl-LL-2,6-diaminoheptanedioate <=> LL-2,6-Diaminoheptanedioate. N-Succinyl-LL-2,6-diaminoheptanedioate + H2O <=> Succinate + LL-2,6-Diaminoheptanedioate (R02734, EC 3.5.1.18). Catalysed by succinyl-diaminopimelate desuccinylase: dapE (BBB_0231).
8) LL-2,6-Diaminoheptanedioate <=> meso-2,6-Diaminoheptanedioate (R02735, EC 5.1.1.7). Catalysed by diaminopimelate epimerase: dapF (BBB_0443).
9) meso-2,6-Diaminoheptanedioate <=> L-Lysine. meso-2,6-Diaminoheptanedioate <=> L-Lysine + CO2 (R00451, EC 4.1.1.20). Catalysed by diaminopimelate decarboxylase: lysA (BBB_0220).

Methionine biosynthesis, aspartate => homoserine => methionine (module M00017, complete in this genome)
1) L-Aspartate <=> 4-Phospho-L-aspartate. Reaction R00480 (ask), as in step 1 of module M00016.
2) 4-Phospho-L-aspartate <=> L-Aspartate 4-semialdehyde. Reaction R02291 (asd), as in step 2 of module M00016.
3) L-Aspartate 4-semialdehyde <=> L-Homoserine. L-Homoserine + NAD+ <=> L-Aspartate 4-semialdehyde + NADH + H+ (R01773, EC 1.1.1.3). Catalysed by homoserine dehydrogenase: hom (BBB_0223). Alternatively: L-Homoserine + NADP+ <=> L-Aspartate 4-semialdehyde + NADPH + H+ (R01775, EC 1.1.1.3). Catalysed by homoserine dehydrogenase: hom.
4) L-Homoserine <=> O-Succinyl-L-homoserine. Succinyl-CoA + L-Homoserine <=> CoA + O-Succinyl-L-homoserine (R01777, EC 2.3.1.46). Catalysed by homoserine O-succinyltransferase/O-acetyltransferase: metA (BBB_1631).
5) O-Succinyl-L-homoserine <=> L-Cystathionine. O-Succinyl-L-homoserine + L-Cysteine <=> L-Cystathionine + Succinate (R03260, EC 2.5.1.48). Catalysed by cystathionine gamma-synthase: metB (BBB_1323), mdeA (BBB_1603).
6) From the product of step 3: L-Homoserine <=> O-Phospho-L-homoserine. ATP + L-Homoserine <=> ADP + O-Phospho-L-homoserine (R01771, EC 2.7.1.39). Catalysed by homoserine kinase: thrB (BBB_0224).
7) O-Phospho-L-homoserine <=> L-Cystathionine. Reaction R13363. No gene is listed for this step.
8) L-Cystathionine <=> L-Homocysteine. L-Cystathionine + H2O <=> L-Homocysteine + Ammonia + Pyruvate (R01286, EC 4.4.1.13). Catalysed by cysteine-S-conjugate beta-lyase: metC (BBB_1350); cysteine-S-conjugate beta-lyase: patB (BBB_1162).
9) L-Homocysteine <=> L-Methionine. 5-Methyltetrahydropteroyltri-L-glutamate + L-Homocysteine <=> Tetrahydropteroyltri-L-glutamate + L-Methionine (R04405, EC 2.1.1.14). Catalysed by 5-methyltetrahydropteroyltriglutamate--homocysteine methyltransferase: metE (BBB_0869).

De novo pyrimidine biosynthesis, glutamine (+ PRPP) => UMP (module M00051, complete in this genome)
1) L-Glutamine <=> Carbamoyl phosphate. 2 ATP + L-Glutamine + HCO3- + H2O <=> 2 ADP + Orthophosphate + L-Glutamate + Carbamoyl phosphate (R00575, EC 6.3.5.5). Catalysed by carbamoyl-phosphate synthase large subunit: carB (BBB_1268); carbamoyl-phosphate synthase small subunit: carA (BBB_1269).
2) Carbamoyl phosphate <=> N-Carbamoyl-L-aspartate. Carbamoyl phosphate + L-Aspartate <=> Orthophosphate + N-Carbamoyl-L-aspartate (R01397, EC 2.1.3.2). Catalysed by aspartate carbamoyltransferase catalytic subunit: pyrB (BBB_0873); aspartate carbamoyltransferase regulatory subunit: pyrI (BBB_0874).
3) N-Carbamoyl-L-aspartate <=> (S)-Dihydroorotate. (S)-Dihydroorotate + H2O <=> N-Carbamoyl-L-aspartate (R01993, EC 3.5.2.3). Catalysed by dihydroorotase: pyrC (BBB_0875).
4) (S)-Dihydroorotate <=> Orotate. (S)-Dihydroorotate + Quinone <=> Orotate + Hydroquinone (R01868, EC 1.3.5.2). Catalysed by dihydroorotate dehydrogenase: pyrD (BBB_0380). Alternatively: (S)-Dihydroorotate + NAD+ <=> Orotate + H+ + NADH (R01869, EC 1.3.1.14). Catalysed by dihydroorotate dehydrogenase electron transfer subunit: pyrK (BBB_0877); dihydroorotate dehydrogenase (NAD+) catalytic subunit: pyrD (BBB_0878).
5) Orotate + 5-Phospho-alpha-D-ribose 1-diphosphate <=> Orotidine 5'-phosphate. Orotidine 5'-phosphate + Diphosphate <=> Orotate + 5-Phospho-alpha-D-ribose 1-diphosphate (R01870, EC 2.4.2.10). Catalysed by orotate phosphoribosyltransferase: pyrE (BBB_0879).
6) Orotidine 5'-phosphate <=> UMP. Orotidine 5'-phosphate <=> UMP + CO2 (R00965, EC 4.1.1.23). Catalysed by orotidine-5'-phosphate decarboxylase: pyrF (BBB_0876), gmk (BBB_1267).

Citrate cycle, first carbon oxidation, oxaloacetate => 2-oxoglutarate (module M00010, complete in this genome)
1) Oxaloacetate + Acetyl-CoA <=> Citrate. Citrate + CoA <=> Acetyl-CoA + H2O + Oxaloacetate (R00351, EC 2.3.3.1). Catalysed by citrate synthase: gltA (BBB_1359).
2) Citrate <=> Isocitrate. Citrate <=> cis-Aconitate + H2O (R01325, EC 4.2.1.3). Catalysed by aconitate hydratase: acnA (BBB_0604). Then: Isocitrate <=> cis-Aconitate + H2O (R01900, EC 4.2.1.3). Catalysed by aconitate hydratase: acnA. Alternatively: Citrate <=> Isocitrate (R01324, EC 4.2.1.3). Catalysed by aconitate hydratase: acnA.
3) Isocitrate <=> 2-Oxoglutarate. Isocitrate + NADP+ <=> Oxalosuccinate + NADPH + H+ (R01899, EC 1.1.1.42). Catalysed by isocitrate dehydrogenase: BBB_1002. Then: Oxalosuccinate <=> 2-Oxoglutarate + CO2 (R00268, EC 1.1.1.42). Catalysed by isocitrate dehydrogenase: BBB_1002. Alternatively: Isocitrate + NADP+ <=> 2-Oxoglutarate + CO2 + NADPH + H+ (R00267, EC 1.1.1.42). Catalysed by isocitrate dehydrogenase: BBB_1002.

Glycolysis, core module involving three-carbon compounds (module M00002, complete in this genome)
1) Glycerone phosphate <=> D-Glyceraldehyde 3-phosphate. D-Glyceraldehyde 3-phosphate <=> Glycerone phosphate (R01015, EC 5.3.1.1). Catalysed by triosephosphate isomerase (TIM): tpiA (BBB_0962).
2) D-Glyceraldehyde 3-phosphate <=> 3-Phospho-D-glyceroyl phosphate. D-Glyceraldehyde 3-phosphate + Orthophosphate + NAD+ <=> 3-Phospho-D-glyceroyl phosphate + NADH + H+ (R01061, EC 1.2.1.12). Catalysed by glyceraldehyde 3-phosphate dehydrogenase (phosphorylating): gap (BBB_0570).
3) 3-Phospho-D-glyceroyl phosphate <=> 3-Phospho-D-glycerate. ATP + 3-Phospho-D-glycerate <=> ADP + 3-Phospho-D-glyceroyl phosphate (R01512, EC 2.7.2.3). Catalysed by phosphoglycerate kinase: pgk (BBB_0963).
4) 3-Phospho-D-glycerate <=> 2-Phospho-D-glycerate. 2-Phospho-D-glycerate <=> 3-Phospho-D-glycerate (R01518, EC 5.4.2.11). Catalysed by 2,3-bisphosphoglycerate-dependent phosphoglycerate mutase: gpmB (BBB_1017), gpmA (BBB_1471).
5) 2-Phospho-D-glycerate <=> Phosphoenolpyruvate. 2-Phospho-D-glycerate <=> Phosphoenolpyruvate + H2O (R00658, EC 4.2.1.11). Catalysed by enolase 1/2/3: eno (BBB_0704).
6) Phosphoenolpyruvate <=> Pyruvate. ATP + Pyruvate <=> ADP + Phosphoenolpyruvate (R00200, EC 2.7.1.40). Catalysed by pyruvate kinase: pyk (BBB_0742).

Ornithine biosynthesis, glutamate => ornithine (module M00028, complete in this genome)
1) L-Glutamate <=> N-Acetyl-L-glutamate. Acetyl-CoA + L-Glutamate <=> CoA + N-Acetyl-L-glutamate (R00259, EC 2.3.1.1). Catalysed by glutamate N-acetyltransferase / amino-acid N-acetyltransferase: argJ (BBB_1088).
2) N-Acetyl-L-glutamate <=> N-Acetyl-L-glutamate 5-phosphate. ATP + N-Acetyl-L-glutamate <=> ADP + N-Acetyl-L-glutamate 5-phosphate (R02649, EC 2.7.2.8). Catalysed by acetylglutamate kinase: argB (BBB_1087).
3) N-Acetyl-L-glutamate 5-phosphate <=> N-Acetyl-L-glutamate 5-semialdehyde. N-Acetyl-L-glutamate 5-semialdehyde + Orthophosphate + NADP+ <=> N-Acetyl-L-glutamate 5-phosphate + NADPH + H+ (R03443, EC 1.2.1.38). Catalysed by N-acetyl-gamma-glutamyl-phosphate reductase: argC (BBB_1089).
4) N-Acetyl-L-glutamate 5-semialdehyde <=> N-Acetylornithine. N-Acetylornithine + 2-Oxoglutarate <=> N-Acetyl-L-glutamate 5-semialdehyde + L-Glutamate (R02283, EC 2.6.1.11). Catalysed by acetylornithine/N-succinyldiaminopimelate aminotransferase: argD.
5) N-Acetylornithine <=> L-Ornithine. N-Acetylornithine + L-Glutamate <=> L-Ornithine + N-Acetyl-L-glutamate (R02282, EC 2.3.1.35). Catalysed by glutamate N-acetyltransferase / amino-acid N-acetyltransferase: argJ.

NAD biosynthesis, aspartate => quinolinate => NAD (module M00115, complete in this genome)
1) L-Aspartate <=> Iminoaspartate. L-Aspartate + Oxygen <=> Iminoaspartate + Hydrogen peroxide (R00481, EC 1.4.3.16). Catalysed by L-aspartate oxidase: nadB (BBB_0584).
2) Iminoaspartate <=> Quinolinate. Quinolinate + 2 H2O + Orthophosphate <=> Iminoaspartate + Glycerone phosphate (R04292, EC 2.5.1.72). Catalysed by quinolinate synthase: nadA (BBB_0583).
3) Quinolinate <=> Nicotinate D-ribonucleotide. Nicotinate D-ribonucleotide + Diphosphate + CO2 <=> Quinolinate + 5-Phospho-alpha-D-ribose 1-diphosphate (R03348, EC 2.4.2.19). Catalysed by nicotinate-nucleotide pyrophosphorylase (carboxylating): nadC (BBB_0585).
4) Nicotinate D-ribonucleotide <=> Deamino-NAD+. ATP + Nicotinate D-ribonucleotide <=> Diphosphate + Deamino-NAD+ (R03005, EC 2.7.7.18). Catalysed by nicotinate-nucleotide adenylyltransferase: nadD (BBB_1054).
5) Deamino-NAD+ <=> NAD+. ATP + Deamino-NAD+ + L-Glutamine + H2O <=> AMP + Diphosphate + NAD+ + L-Glutamate (R00257, EC 6.3.5.1). Catalysed by NAD+ synthase (glutamine-hydrolysing): nadE (BBB_1173).

UDP-Glc biosynthesis, Glc => UDP-Glc (module M00549, complete in this genome)
1) alpha-D-Glucose <=> alpha-D-Glucose 6-phosphate. ATP + alpha-D-Glucose <=> ADP + alpha-D-Glucose 6-phosphate (R01786, EC 2.7.1.2). Catalysed by glucokinase: BBB_0980, glkA (BBB_1400). Alternatively: Polyphosphate + alpha-D-Glucose <=> Polyphosphate + alpha-D-Glucose 6-phosphate (R02189, EC 2.7.1.63). Catalysed by polyphosphate glucokinase: ppgK (BBB_0662).
2) alpha-D-Glucose 6-phosphate <=> D-Glucose 1-phosphate. D-Glucose 1-phosphate <=> alpha-D-Glucose 6-phosphate (R00959, EC 5.4.2.2). Catalysed by phosphoglucomutase: pgm (BBB_1494).
3) D-Glucose 1-phosphate <=> UDP-glucose. UTP + D-Glucose 1-phosphate <=> Diphosphate + UDP-glucose (R00289, EC 2.7.7.9). Catalysed by UTP--glucose-1-phosphate uridylyltransferase: BBB_0904.

Galactose degradation, Leloir pathway, galactose => alpha-D-glucose-1P (module M00632, complete in this genome)
1) D-Galactose <=> alpha-D-Galactose (R10619, EC 5.1.3.3). Catalysed by aldose 1-epimerase: galM (BBB_0566).
2) alpha-D-Galactose <=> alpha-D-Galactose 1-phosphate. ATP + alpha-D-Galactose <=> ADP + alpha-D-Galactose 1-phosphate (R01092, EC 2.7.1.6). Catalysed by galactokinase: galK (BBB_0383).
3) alpha-D-Galactose 1-phosphate + UDP-glucose <=> UDP-alpha-D-galactose + D-Glucose 1-phosphate. UDP-glucose + alpha-D-Galactose 1-phosphate <=> D-Glucose 1-phosphate + UDP-alpha-D-galactose (R00955, EC 2.7.7.12). Catalysed by UDPglucose--hexose-1-phosphate uridylyltransferase: galT (BBB_0382), galT (BBB_0977).
4) UDP-alpha-D-galactose <=> UDP-glucose. UDP-glucose <=> UDP-alpha-D-galactose (R00291, EC 5.1.3.2). Catalysed by UDP-glucose 4-epimerase: galE (BBB_0976), galE (BBB_1433).

Leucine biosynthesis, 2-oxoisovalerate => 2-oxoisocaproate (module M00432, complete in this genome)
1) 3-Methyl-2-oxobutanoic acid + Acetyl-CoA <=> alpha-Isopropylmalate. alpha-Isopropylmalate + CoA <=> Acetyl-CoA + 3-Methyl-2-oxobutanoic acid + H2O (R01213, EC 2.3.3.13). Catalysed by 2-isopropylmalate synthase: leuA (BBB_1742).
2) alpha-Isopropylmalate => (2R,3S)-3-Isopropylmalate. alpha-Isopropylmalate <=> 2-Isopropylmaleate + H2O (R03968, EC 4.2.1.33). Catalysed by 3-isopropylmalate/(R)-2-methylmalate dehydratase large subunit: leuC (BBB_0192); 3-isopropylmalate/(R)-2-methylmalate dehydratase small subunit: leuD (BBB_0193). Then: (2R,3S)-3-Isopropylmalate <=> 2-Isopropylmaleate + H2O (R04001, EC 4.2.1.33). Catalysed by 3-isopropylmalate/(R)-2-methylmalate dehydratase large subunit: leuC; 3-isopropylmalate/(R)-2-methylmalate dehydratase small subunit: leuD.
3) (2R,3S)-3-Isopropylmalate <=> 4-Methyl-2-oxopentanoate. (2R,3S)-3-Isopropylmalate + NAD+ <=> (2S)-2-Isopropyl-3-oxosuccinate + NADH + H+ (R04426, EC 1.1.1.85). Catalysed by 3-isopropylmalate dehydrogenase: leuB (BBB_0375). Then: 4-Methyl-2-oxopentanoate + CO2 <=> (2S)-2-Isopropyl-3-oxosuccinate (R01652). Non-enzymatic.

Serine biosynthesis, glycerate-3P => serine (module M00020, complete in this genome)
1) 3-Phospho-D-glycerate <=> 3-Phosphonooxypyruvate. 3-Phospho-D-glycerate + NAD+ <=> 3-Phosphonooxypyruvate + NADH + H+ (R01513, EC 1.1.1.95). Catalysed by D-3-phosphoglycerate dehydrogenase / 2-oxoglutarate reductase: serA (BBB_0524).
2) 3-Phosphonooxypyruvate <=> O-Phospho-L-serine. O-Phospho-L-serine + 2-Oxoglutarate <=> 3-Phosphonooxypyruvate + L-Glutamate (R04173, EC 2.6.1.52). Catalysed by phosphoserine aminotransferase: BBB_1466.
3) O-Phospho-L-serine <=> L-Serine. O-Phospho-L-serine + H2O <=> L-Serine + Orthophosphate (R00582, EC 3.1.3.3). Catalysed by phosphoserine phosphatase: serB (BBB_0613).

Proline biosynthesis, glutamate => proline (module M00015, complete in this genome)
1) L-Glutamate <=> L-Glutamyl 5-phosphate. ATP + L-Glutamate <=> ADP + L-Glutamyl 5-phosphate (R00239, EC 2.7.2.11). Catalysed by glutamate 5-kinase: proB (BBB_0238).
2) L-Glutamyl 5-phosphate <=> L-Glutamate 5-semialdehyde. L-Glutamate 5-semialdehyde + Orthophosphate + NADP+ <=> L-Glutamyl 5-phosphate + NADPH + H+ (R03313, EC 1.2.1.41). Catalysed by glutamate-5-semialdehyde dehydrogenase: proA (BBB_1056).
3) L-Glutamate 5-semialdehyde <=> (S)-1-Pyrroline-5-carboxylate. L-Glutamate 5-semialdehyde <=> (S)-1-Pyrroline-5-carboxylate + H2O (R03314). Non-enzymatic.
4) (S)-1-Pyrroline-5-carboxylate <=> L-Proline. L-Proline + NADP+ <=> (S)-1-Pyrroline-5-carboxylate + NADPH + H+ (R01251, EC 1.5.1.2). Catalysed by pyrroline-5-carboxylate reductase: proC (BBB_1140).

Arginine biosynthesis, ornithine => arginine (module M00844, complete in this genome)
1) Carbamoyl phosphate + L-Ornithine <=> L-Citrulline. Carbamoyl phosphate + L-Ornithine <=> Orthophosphate + L-Citrulline (R01398, EC 2.1.3.3). Catalysed by ornithine carbamoyltransferase: argF (BBB_1085).
2) L-Citrulline + L-Aspartate <=> N-(L-Arginino)succinate. ATP + L-Citrulline + L-Aspartate <=> AMP + Diphosphate + N-(L-Arginino)succinate (R01954, EC 6.3.4.5). Catalysed by argininosuccinate synthase: argG (BBB_1083).
3) N-(L-Arginino)succinate <=> L-Arginine + Fumarate. N-(L-Arginino)succinate <=> Fumarate + L-Arginine (R01086, EC 4.3.2.1). Catalysed by argininosuccinate lyase: argH (BBB_1075).

Phosphate acetyltransferase-acetate kinase pathway, acetyl-CoA => acetate (module M00579, complete in this genome)
1) Acetyl-CoA <=> Acetyl phosphate. Acetyl-CoA + Orthophosphate <=> CoA + Acetyl phosphate (R00230, EC 2.3.1.8). Catalysed by phosphate acetyltransferase: pta (BBB_0754).
